Benzoate degradation in Haemophilus influenzae
Subsystem of 727.532 (emmamglass/ProbioticsAndWomensHealth), a genome-scale metabolic model of Haemophilus influenzae. It holds 4 reactions and 3 genes.
The model file names no subsystems; reactions are grouped by the subsystem or pathway that their identifiers have in BiGG, VMH, KEGG or MetaCyc, so a group may be only a fragment of its pathway.
The model names genes by KEGG entries, such as nml:Namu_3330. These are probably homologs, not this organism's own genes.

1. 4-Hydroxy-4-Methyl-2-Oxoglutarate Pyruvate-Lyase (Pyruvate-Forming), EC 4.1.3.17
   Parapyruvate <-> 2 Pyruvate  (cytosol)
   Genes: nml:Namu_3330

2. 4-Carboxy-4-Hydroxy-2-Oxoadipate Oxaloacetate-Lyase (Pyruvate-Forming), EC 4.1.3.17
   4-Carboxy-4-hydroxy-2-oxoadipate <-> Oxaloacetate + Pyruvate  (cytosol)
   Genes: nml:Namu_3330

3. 4-oxalocrotonate tautomerase, EC 5.3.2.-, 5.3.2.6
   2-Hydroxymuconate <-> 4-Oxalocrotonate  (cytosol)
   Genes: byi:BYI23_B008580

4. 4-Carboxymuconolactone carboxy-lyase, EC 4.1.1.44
   4-Carboxymuconolactone + H+ -> 3-oxoadipate-enol-lactone + CO2  (cytosol)
   Genes: rsc:RCFBP_11121